Tyrosine metabolism in Corynebacterium striatum
Subsystem of 43770.575 (emmamglass/PATHGENN), a genome-scale metabolic model of Corynebacterium striatum. It holds 9 reactions and 10 genes.
The model file names no subsystems; reactions are grouped by the subsystem or pathway that their identifiers have in BiGG, VMH, KEGG or MetaCyc, so a group may be only a fragment of its pathway.
Gene identifiers with a prefix, such as sti:Sthe_2803, appear to be sequence matches in KEGG and can belong to other species.

1. 5-Oxopent-3-ene-1,2,5-tricarboxylate carboxy-lyase, EC 4.1.1.68
   5-Carboxy-2-oxohept-3-enedioate + H+ → 2-Hydroxyhepta-2,4-dienedioate + CO2  (cytosol)
   Genes: sti:Sthe_2803 or csp:WM42_1477

2. rxn02885, EC 5.3.2.M1, 5.3.3.-
   2-Oxohept-3-enedioate ⇌ 2-Hydroxyhepta-2,4-dienedioate  (cytosol)
   Genes: sti:Sthe_2803 or csp:WM42_1477

3. 2,4-dihydroxyhept-2-enedioate hydro-lyase, EC 4.2.1.-
   H2O + 2-Hydroxyhepta-2,4-dienedioate ⇌ 2,4-Dihydroxyhept-2-enedioate  (cytosol)
   Genes: cstr:CBE89_01325

4. rxn01203, EC 4.1.2.-
   Pyruvate + 4-Oxobutanoate ⇌ 2,4-Dihydroxyhept-2-enedioate  (cytosol)
   Genes: cstr:CBE89_01330

5. rxn02883, EC 4.2.1.-
   H2O + 2-Oxohept-3-enedioate ⇌ 2,4-Dihydroxyhept-2-enedioate  (cytosol)
   Genes: cstr:CBE89_01325

6. 3,4-Dihydroxyphenylglycolaldehyde Reductase, EC 1.1.1.1
   3,4-Dihydroxymandelaldehyde + NADH + H+ ⇌ 3,4-Dihydroxyphenylethyleneglycol + NAD  (cytosol)
   Genes: cee:CENDO_04025 or hya:HY04AAS1_1631

7. 3,4-Dihydroxy-L-Phenylalanine:Oxygen 4,5-Oxidoreductase (Recyclizing), EC 1.13.11.-, 1.13.11.29
   L-Dopa + O2 → 4-(L-Alanin-3-yl)-2-hydroxy-cis,cis-muconate 6-semialdehyde + H+  (cytosol)
   Genes: cstr:CBE89_01030 or mtv:RVBD_0781

8. 3-Fumarylpyruvate Fumarylhydrolase, EC 3.7.1.-, 3.7.1.20, 3.7.1.5
   3-Fumarylpyruvate + H2O → Pyruvate + H+ + Fumarate  (cytosol)
   Genes: cstr:CBE89_09120

9. 5-carboxymethyl-2-hydroxymuconic-semialdehyde:NAD+ oxidoreductase, EC 1.1.1.312, 1.2.1.45, 1.2.1.60
   5-Carboxymethyl-2-hydroxymuconic semialdehyde + H2O + NAD ⇌ 5-Carboxymethyl-2-hydroxymuconate + NADH + 2 H+  (cytosol)
   Genes: cstr:CBE89_01315